Organism: Homo sapiens
Category: Metabolic

## Reactions and transport
1. NADH + Dihydroxyacetone phosphate + Hydrogen Ion => NAD + Glycerol 3-phosphate; catalysed by Glycerol-3-phosphate dehydrogenase [NAD(+)], cytoplasmic (GPD1)
2. Myristoleoyl-CoA + Glycerol 3-phosphate => Coenzyme A + LPA(14:1(9Z)/0:0); catalysed by Glycerol-3-phosphate acyltransferase 1, mitochondrial (GPAM)
3. LPA(14:1(9Z)/0:0) + cis-Vaccenoyl-CoA => Coenzyme A + PA(14:1(9Z)/18:1(11Z)); catalysed by 1-acyl-sn-glycerol-3-phosphate acyltransferase alpha (AGPAT1)
4. Water + PA(14:1(9Z)/18:1(11Z)) => DG(14:1(9Z)/18:1(11Z)/0:0) + Phosphate; catalysed by Phosphatidate phosphatase LPIN1 (LPIN1)
5. Docosahexaenoyl-CoA + DG(14:1(9Z)/18:1(11Z)/0:0) => TG(14:1(9Z)/18:1(11Z)/22:6(4Z,7Z,10Z,13Z,16Z,19Z)) + Coenzyme A; catalysed by Diacylglycerol O-acyltransferase 1 (DGAT1)

## Linked pathways
Glycolysis via Dihydroxyacetone phosphate

## Proteins
Glycerol-3-phosphate acyltransferase 1, mitochondrial (GPAM, Q9HCL2); Glycerol-3-phosphate dehydrogenase [NAD(+)], cytoplasmic (GPD1, P21695); 1-acyl-sn-glycerol-3-phosphate acyltransferase alpha (AGPAT1, Q99943); Diacylglycerol O-acyltransferase 1 (DGAT1, O75907); Phosphatidate phosphatase LPIN1 (LPIN1, Q14693)

## Metabolites
Coenzyme A; DG(14:1(9Z)/18:1(11Z)/0:0); Dihydroxyacetone phosphate; Docosahexaenoyl-CoA; Glycerol 3-phosphate; Hydrogen Ion; LPA(14:1(9Z)/0:0); Myristoleoyl-CoA; NAD; NADH; PA(14:1(9Z)/18:1(11Z)); Phosphate; TG(14:1(9Z)/18:1(11Z)/22:6(4Z,7Z,10Z,13Z,16Z,19Z)); Water; cis-Vaccenoyl-CoA

## Summary
A triglyceride (TG, triacylglycerol, TAG, or triacylglyceride) is an ester derived from glycerol and three fatty acids. Triglycerides are the main constituents of body fat in humans and other animals, as well as vegetable fat. They are also present in the blood to enable the bidirectional transference of adipose fat and blood glucose from the liver, and are a major component of human skin oils. (Wikipedia) De novo biosynthesis of triglycerides is also known as the phosphatidic acid pathway, and it is mainly associated with the liver and adipose tissue. All membrane-localized enzymes are coloured dark green in the image. First, dihydroxyacetone phosphate (or glycerone phosphate) from glycolysis is used by the cytosolic enzyme glycerol-3-phosphate dehydrogenase [NAD(+)] to synthesize sn-glycerol 3-phosphate. Second, the mitochondrial outer membrane enzyme glycerol-3-phosphate acyltransferase esterifies an acyl-group to the sn-1 position of sn-glycerol 3-phosphate to form 1-acyl-sn-glycerol 3-phosphate (lysophosphatidic acid or LPA). The next three steps are localized to the endoplasmic reticulum membrane. The enzyme 1-acyl-sn-glycerol-3-phosphate acyltransferase converts LPA into phosphatidic acid (1,2-diacyl-sn-glycerol 3-phosphate) by esterifying an acyl-group to the sn-2 position of the glycerol backbone. Next, magnesium-dependent phosphatidate phosphatase catalyzes the conversion of phosphatidic acid into diacylglycerol. Last, the enzyme diacylglycerol O-acyltransferase synthesizes triacylglycerol from diacylglycerol and a fatty acyl-CoA.

## References
PMID 18238778, PMID 21873652, PMID 16214399, PMID 8944226, PMID 24549054, PMID 7772607, PMID 14702039, PMID 17974005

Pathway: De Novo Triacylglycerol Biosynthesis TG(14:1(9Z)/18:1(11Z)/22:6(4Z,7Z,10Z,13Z,16Z,19Z)) (SMP0020838, PW021713)